JB_bin_30_pep (JianfengLiu1/Biohydrogen_GEMs_iMeta): Lysine metabolism
Organism: an organism or community that the file does not name
5 reactions and 2 genes.
The model file names no subsystems; reactions are grouped by the subsystem or pathway that their identifiers have in BiGG, VMH, KEGG or MetaCyc, so a group may be only a fragment of its pathway.

- L 2 Aminoadipate 6 semialdehyde + H2O + NAD+ => L 2 Aminoadipate + 2 H+ + NADH in the cytosol. L-aminoadipate-semialdehyde dehydrogenase (NADH) (EC 1.2.1.31), no gene assigned.
- 2 Oxoadipate + L-Glutamate <=> L 2 Aminoadipate + 2-Oxoglutarate in the cytosol. 2 aminoadipate transaminase (EC 2.6.1.39), no gene assigned.
- 2 Oxoadipate + H+ + Lipoamide => S-Glutaryldihydrolipoamide + CO2 in the cytosol. 2 Oxoadipatelipoamde 2 oxidoreductase decarboxylating and acceptor succinylating (EC 1.2.4.2), encoded by JB_bin_30_GM000959.
- S-Glutaryldihydrolipoamide + CoA <=> Dihydrolipoamide + Glutaryl-CoA mitochondria in the cytosol. Glutaryl CoAdihydrolipoamide S succinyltransferase (EC 2.3.1.61), encoded by JB_bin_30_GM000958 or JB_bin_30_GM000959.
- FAD + Glutaryl-CoA mitochondria + H+ => Crotonoyl-CoA + CO2 + FADH2 in the cytosol. Glutaryl-CoA dehydrogenase (citosol) (EC 1.3.8.6, 1.3.99.7), no gene assigned.